Sphingomonas sp. Leaf257 (dtriadis/ModelSEEDpy): Glycerolipid metabolism
Organism: Sphingomonas sp. Leaf257
3 reactions and 7 genes.
The model file names no subsystems; reactions are grouped by the subsystem or pathway that their identifiers have in BiGG, VMH, KEGG or MetaCyc, so a group may be only a fragment of its pathway.

- ATP + Glycerol => ADP + H+ + Glycerol-3-phosphate in the cytosol. ATP:glycerol 3-phosphotransferase (EC 2.7.1.30), encoded by ASF14_RS20335.
- NAD + Glycerol <=> NADH + H+ + D-Glyceraldehyde in the cytosol. Glycerol:NAD+ oxidoreductase (EC 1.1.1.-, 1.1.1.1, 1.1.1.21), encoded by ASF14_RS05455 or ASF14_RS13970 or ASF14_RS15930 or ASF14_RS18310.
- H2O + NAD + D-Glyceraldehyde => NADH + 2 H+ + Glycerate in the cytosol. D-Glyceraldehyde:NAD+ oxidoreductase (EC 1.2.1.3), encoded by ASF14_RS05475 or ASF14_RS13965.